SRR9220004.asm1 (Gibbons-Lab/2021_microbiome_course_data): Inorganic Ion Transport and Metabolism
Organism: an organism or community that the file does not name
36 reactions and 41 genes.
The model file names no subsystems; reactions are grouped by the subsystem or pathway that their identifiers have in BiGG, VMH, KEGG or MetaCyc, so a group may be only a fragment of its pathway.

1. Copper (Cu+2) ABC transporter (periplasm) (CU2abcpp), EC 3.6.3.4
   ATP [cytosol] + Copper [cytosol] + H2O [cytosol] -> ADP [cytosol] + Copper [periplasm] + H+ [cytosol] + Phosphate [cytosol]
   Genes: k141_18_158 or k141_18_77 or k141_2_22

2. Iron (II) transport via ABC system (periplasm) (FE2abcpp)
   ATP [cytosol] + Fe2+ [periplasm] + H2O [cytosol] -> ADP [cytosol] + Fe2+ [cytosol] + H+ [cytosol] + Phosphate [cytosol]
   Genes: k141_16_47 or k141_38_20

3. Iron (II) transport in via proton symport (periplasm) (FE2t2pp)
   Fe2+ [periplasm] + H+ [periplasm] -> Fe2+ [cytosol] + H+ [cytosol]
   Genes: k141_4_4

4. Iron (III) transport via ABC system (periplasm to cytoplasm) (FE3abcpp), EC 3.6.3.30
   ATP [cytosol] + Iron (Fe3+) [periplasm] + H2O [cytosol] -> ADP [cytosol] + Iron (Fe3+) [cytosol] + H+ [cytosol] + Phosphate [cytosol]
   Genes: k141_42_182

5. Fe-enterobactin transport via ABC system (periplasm) (FEENTERabcpp), EC 3.6.3.34
   ATP [cytosol] + Fe-enterobactin [periplasm] + H2O [cytosol] -> ADP [cytosol] + Fe-enterobactin [cytosol] + H+ [cytosol] + Phosphate [cytosol]
   Genes: k141_16_330

6. Fe-enterobactin reduction (Fe(III)-unloading) (FEENTERR1)
   FADH2 + 2 Fe-enterobactin -> 2 Enterochelin + FAD + 2 Fe2+ + 2 H+  (cytosol)

7. Enterochelin transport (secretion periplasm) (FEENTERtex)
   Enterochelin [periplasm] + H+ [periplasm] -> Enterochelin [extracellular space] + H+ [cytosol]

8. Hydrogen sulfide oxidation (H2SO)
   Hydrogen sulfide + 2 O2 -> 2 H+ + Sulfate  (cytosol)
   Genes: none (spontaneous)

9. Mercury (Hg+2) ABC transporter (periplasm) (HG2abcpp)
   ATP [cytosol] + H2O [cytosol] + Mercury charged 2 [cytosol] -> ADP [cytosol] + H+ [cytosol] + Mercury charged 2 [periplasm] + Phosphate [cytosol]
   Genes: k141_18_158 or k141_18_77 or k141_2_22

10. Potassium ABC transporter (periplasm) (Kabcpp), EC 3.6.3.10, 3.6.3.12
   ATP [cytosol] + H2O [cytosol] + Potassium [periplasm] -> ADP [cytosol] + H+ [cytosol] + Potassium [cytosol] + Phosphate [cytosol]
   Genes: (k141_18_157 and k141_18_158 and k141_18_159) or (k141_18_157 and k141_18_158 and k141_18_159 and k141_18_160)

11. Potassium transport in via proton symport (periplasm) (Kt2pp)
   H+ [periplasm] + Potassium [periplasm] -> H+ [cytosol] + Potassium [cytosol]
   Genes: k141_37_6 or k141_42_36

12. Magnesium (Mg+2) ABC transporter (ubtake, periplasm) (MG2uabcpp), EC 3.6.3.2
   ATP [cytosol] + H2O [cytosol] + Magnesium [periplasm] -> ADP [cytosol] + H+ [cytosol] + Magnesium [cytosol] + Phosphate [cytosol]
   Genes: k141_14_2 or k141_42_113

13. Sodium proton antiporter (H:NA is 2) (periplasm) (NAt3_2pp)
   2 H+ [periplasm] + Sodium [cytosol] -> 2 H+ [cytosol] + Sodium [periplasm]
   Genes: k141_38_39

14. Ammonia reversible transport (periplasm) (NH4tpp)
   Ammonium [periplasm] <-> Ammonium [cytosol]
   Genes: k141_18_167 (can also be spontaneous)

15. O2 transport via diffusion (periplasm) (O2tpp)
   O2 [periplasm] <-> O2 [cytosol]
   Genes: none (spontaneous)

16. Phosphate transport via ABC system (uptake, periplasm) (PIuabcpp), EC 3.6.3.27
   ATP [cytosol] + H2O [cytosol] + Phosphate [periplasm] -> ADP [cytosol] + H+ [cytosol] + 2 Phosphate [cytosol]
   Genes: (k141_18_338 and k141_18_340) or (k141_18_338 and k141_18_339 and k141_18_340) or (k141_18_337 and k141_18_338 and k141_18_339 and k141_18_340)

17. Salmochelin S4 Fe III transport via ABC system periplasm (SALCHS4FEabcpp)
   ATP [cytosol] + H2O [cytosol] + Salmochelin-S4-Fe-III [periplasm] -> ADP [cytosol] + H+ [cytosol] + Phosphate [cytosol] + Salmochelin-S4-Fe-III [cytosol]
   Genes: k141_16_330

18. Salmochelin S4 Fe III reduction Fe III unloading (SALCHS4FER1)
   FADH2 + 2 Salmochelin-S4-Fe-III -> FAD + 2 Fe2+ + 4 H+ + 2 Salmochelin-S4  (cytosol)

19. Salmochelin S4 transport secretion periplasm (SALCHS4tex)
   H+ [periplasm] + Salmochelin-S4 [periplasm] -> H+ [cytosol] + Salmochelin-S4 [extracellular space]

20. Thiosulfate transport via ABC system (periplasm) (TSULabcpp), EC 3.6.3.25
   ATP [cytosol] + H2O [cytosol] + Thiosulfate [periplasm] -> ADP [cytosol] + H+ [cytosol] + Phosphate [cytosol] + Thiosulfate [cytosol]
   Genes: k141_14_37 or k141_16_47 or k141_29_16 or k141_38_132 or k141_42_182 or (k141_18_21 and k141_18_251 and k141_4_31)

21. Cadmium (Cd+2) ABC transporter (periplasm) (CD2abcpp), EC 3.6.3.3, 3.6.3.46
   ATP [cytosol] + Cadmium [cytosol] + H2O [cytosol] -> ADP [cytosol] + Cadmium [periplasm] + H+ [cytosol] + Phosphate [cytosol]
   Genes: k141_18_158 or k141_18_77 or k141_2_22

22. Cadmium (+2) transport in via permease (no H+) (CD2tpp)
   Cadmium [periplasm] -> Cadmium [cytosol]

23. Cadmium (Cd+2) transport out via proton antiport (periplasm) (CD2t3pp)
   Cadmium [cytosol] + H+ [periplasm] -> Cadmium [periplasm] + H+ [cytosol]
   Genes: k141_42_173

24. Chloride transport out via proton antiport (2:1) (periplasm) (CLt3_2pp)
   2 Chloride [cytosol] + H+ [periplasm] -> 2 Chloride [periplasm] + H+ [cytosol]
   Genes: k141_14_25 or k141_18_88

25. Chloride ion transport in via diffusion (periplasm) (CLtipp)
   Chloride [periplasm] -> Chloride [cytosol]
   Genes: k141_18_88

26. Cobalt (Co+2) ABC transporter (periplasm) (COBALT2abcpp)
   ATP [cytosol] + Co2+ [cytosol] + H2O [cytosol] -> ADP [cytosol] + Co2+ [periplasm] + H+ [cytosol] + Phosphate [cytosol]
   Genes: k141_18_158 or k141_18_77 or k141_2_22 or (k141_38_29 and k141_42_32)

27. Cobalt II transport via ABC system periplasm I (Cobalt2abcppI)
   ATP [cytosol] + Co2+ [periplasm] + H2O [cytosol] -> ADP [cytosol] + Co2+ [cytosol] + H+ [cytosol] + Phosphate [cytosol]
   Genes: k141_38_29 or (k141_38_29 and k141_42_32)

28. Cobalt (Co+2) transport out via proton antiport (periplasm) (COBALT2t3pp)
   Co2+ [cytosol] + H+ [periplasm] -> Co2+ [periplasm] + H+ [cytosol]
   Genes: k141_42_173

29. Manganese (Mn+2) transport out via proton antiport (periplasm) (MN2t3pp)
   H+ [periplasm] + Manganese [cytosol] -> H+ [cytosol] + Manganese [periplasm]
   Genes: k141_42_173

30. Manganese Mn2 transport via ABC system periplasm (MNabc_1), EC 3.6.3.35
   ATP [cytosol] + H2O [cytosol] + Manganese [periplasm] -> ADP [cytosol] + H+ [cytosol] + Manganese [cytosol] + Phosphate [cytosol]
   Genes: k141_16_330 or k141_16_47

31. Nickle (Ni+2) ABC transporter (periplasm) (NI2abcpp), EC 3.6.3.24
   ATP [cytosol] + H2O [cytosol] + Nickel [cytosol] -> ADP [cytosol] + H+ [cytosol] + Nickel [periplasm] + Phosphate [cytosol]
   Genes: k141_18_158 or k141_18_77 or k141_2_22

32. Nickel transport via ABC system (uptake, periplasm) (NI2uabcpp), EC 3.6.3.24
   ATP [cytosol] + H2O [cytosol] + Nickel [periplasm] -> ADP [cytosol] + H+ [cytosol] + Nickel [cytosol] + Phosphate [cytosol]
   Genes: k141_38_29 or k141_42_113 or k141_42_122 or (k141_38_29 and k141_42_32) or (k141_42_120 and k141_42_150) or (k141_16_91 and k141_42_120 and k141_42_121) or (k141_38_163 and k141_38_165 and k141_38_166) or (k141_38_166 and k141_42_120 and k141_42_122)

33. Nickle (Ni+2) transport out via proton antiport (periplasm) (NI2t3pp)
   H+ [periplasm] + Nickel [cytosol] -> H+ [cytosol] + Nickel [periplasm]
   Genes: k141_42_173

34. Zinc (Zn+2) ABC transporter, efflux (periplasm) (ZN2abcpp), EC 3.6.3.5
   ATP [cytosol] + H2O [cytosol] + Zinc [cytosol] -> ADP [cytosol] + H+ [cytosol] + Phosphate [cytosol] + Zinc [periplasm]
   Genes: k141_18_158 or k141_18_77 or k141_2_22

35. Zinc (Zn+2) transport via ABC system (periplasm) (ZNabcpp), EC 3.6.3.5
   ATP [cytosol] + H2O [cytosol] + Zinc [periplasm] -> ADP [cytosol] + H+ [cytosol] + Phosphate [cytosol] + Zinc [cytosol]
   Genes: k141_16_157 or k141_16_47 or k141_29_16

36. Zinc (Zn+2) transport out via proton antiport (periplasm) (ZN2t3pp)
   H+ [periplasm] + Zinc [cytosol] -> H+ [cytosol] + Zinc [periplasm]
   Genes: k141_42_173

Genes: k141_18_158, k141_18_77, k141_2_22, k141_42_173, k141_14_25, k141_18_88, k141_38_29, k141_42_32, k141_16_47, k141_38_20, k141_4_4, k141_42_182, k141_16_330, k141_18_157, k141_18_159, k141_18_160, k141_37_6, k141_42_36, k141_14_2, k141_42_113, k141_38_39, k141_18_167, k141_42_122, k141_42_120, k141_42_150, k141_16_91, k141_42_121, k141_38_163, k141_38_165, k141_38_166, k141_18_338, k141_18_340, k141_18_339, k141_18_337, k141_14_37, k141_29_16, k141_38_132, k141_18_21, k141_18_251, k141_4_31, k141_16_157